One subsystem of 264.27 (emmamglass/PATHGENN), a genome-scale metabolic model of Francisella tularensis subsp. novicida: 16 reactions and 17 genes.
The model file names no subsystems; reactions are grouped by the subsystem or pathway that their identifiers have in BiGG, VMH, KEGG or MetaCyc, so a group may be only a fragment of its pathway.
Identifiers like fcf:FNFX1_0909 are KEGG genes, often of other species, which seem to stand in for this genome's matching genes.

reaction | equation | compartment | EC | gene rule | PMID
2-Dehydro-3-Deoxy-D-Gluconate-6-Phosphate D-Glyceraldehyde-3-Phosphate-Lyase | 2-Keto-3-deoxy-6-phosphogluconate ⇌ Glyceraldehyde3-phosphate + Pyruvate | cytosol | 4.1.2.-, 4.1.2.14 | fcf:FNFX1_0909 | -
Transketolase | D-Xylulose5-phosphate + alpha-D-Ribose 5-phosphate ⇌ Glyceraldehyde3-phosphate + Sedoheptulose7-phosphate | cytosol | 2.2.1.1 | ftn:FTN_1333 | -
D-Fructose 6-phosphate:D-glyceraldehyde-3-phosphate glycolaldehyde transferase | D-Xylulose5-phosphate + D-Erythrose4-phosphate ⇌ Glyceraldehyde3-phosphate + 6-O-phosphonato-beta-D-fructofuranose | cytosol | 2.2.1.1 | ftn:FTN_1333 | -
2-Deoxy-D-Ribose-5-Phosphate Acetaldehyde-Lyase (D-Glyceraldehyde-3-Phosphate-Forming) | deoxyribose-5-phosphate ⇌ Acetaldehyde + Glyceraldehyde3-phosphate | cytosol | 4.1.2.4 | ftx:AW25_396 | -
Transaldolase | Glyceraldehyde3-phosphate + Sedoheptulose7-phosphate ⇌ D-fructose-6-phosphate + D-Erythrose4-phosphate | cytosol | 2.2.1.2 | ftx:AW25_1240 | -
Ribokinase | D-Ribose + ATP ⇌ ribose-5-phosphate + ADP + H+ | cytosol | 2.7.1.15 | rbm:TEF_03640 or ftn:FTN_1767 or sera:Ser39006_000710 | -
5-phosphoribose isomerase | ribose-5-phosphate ⇌ D-Ribulose5-phosphate | cytosol | 5.3.1.6 | ftn:FTN_1185 | -
Erythrose-4-Phosphate Epimerase | D-Ribulose5-phosphate ⇌ D-Xylulose5-phosphate | cytosol | 5.1.3.1 | ftl:FTL_1432 | -
Phosphogluconate Dehydrogenase (Decarboxylating) | 6-Phospho-D-gluconate + NADP ⇌ NADPH + CO2 + D-Ribulose5-phosphate | cytosol | 1.1.1.351, 1.1.1.44 | snu:SPNA45_01674 | -
5-phosphoribose pyrophosphorylase | ATP + ribose-5-phosphate ⇌ AMP + H+ + PRPP | cytosol | 2.7.6.1 | ftl:FTL_0949 | -
D-Glucono-1,5-lactone lactonohydrolase | Gluconolactone + H2O ⇌ GLCN + H+ | cytosol | 3.1.1.17 | gmr:GmarT_39380 | -
ATP:(R)-glycerate 2-phosphotransferase | Glycerate + ATP ⇌ 2-Phospho-D-glycerate + ADP + H+ | cytosol | 2.7.1.-, 2.7.1.165, 2.7.1.31 | ftn:FTN_0674 | -
Phosphoglucomutase | Ribose 1-phosphate ⇌ alpha-D-Ribose 5-phosphate | cytosol | 5.4.2.2, 5.4.2.7 | ftn:FTN_1602 or ftn:FTN_0514 or scou:SCORR_v1c07590 | -
2-Deoxy-D-ribose 1-phosphate 1,5-phosphomutase | deoxyribose-1-phosphate ⇌ deoxyribose-5-phosphate | cytosol | 5.4.2.7 | ftn:FTN_1602 | -
Deoxyribokinase | deoxyribose-5-phosphate + ADP + H+ ⇌ Thyminose + ATP | cytosol | 2.7.1.15 | rbm:TEF_03640 or ftn:FTN_1767 or sera:Ser39006_000710 | -
ATP:2-dehydro-3-deoxy-D-gluconate 6-phosphotransferase | ATP + 2-keto-3-deoxygluconate ⇌ 2-Dehydro-3-deoxy-D-galactonate 6-phosphate + ADP + H+ | cytosol | 2.7.1.45 | fcf:FNFX1_0908 | -

Subsystem: Pentose phosphate pathway